One subsystem of AGORA2 Staphylococcus epidermidis NIHLM049, a genome-scale metabolic model of Staphylococcus epidermidis NIHLM049, version 2.01: 12 reactions and 13 genes.

1. acyl-carrier protein synthase, EC 2.7.8.7
   apoprotein + Coenzyme A => acyl carrier protein + proton + adenosine 3,5-bismonophosphate(4-)  (cytosol)
   Genes: HMPREF9987_RS10120 or (HMPREF9987_RS01225 or ppdK)

2. ATP:Pantothenate 4-Phosphotransferase, EC 2.7.1.33
   ATP + pantetheine <=> ADP + proton + Pantetheine 4-phosphate  (cytosol)
   Genes: 979207.3.326_8.peg

3. Phosphopantetheine Adenylyltransferase (Ec 2.7.7.3)
   ATP + proton + Pantetheine 4-phosphate => Dephospho-CoA + Diphosphate  (cytosol)
   Genes: 979207.3.1053_15.peg

4. Dephospho Coenzyme A Kinase, EC 2.7.1.24
   ATP + Dephospho-CoA => ADP + Coenzyme A + proton  (cytosol)
   Genes: 979207.3.1575_12.peg

5. 2 dehydropantoate formaldehyde lyase 3 methyl 2 oxobutanoate forming
   2-Dehydropantoate <=> 3-methyl-2-oxobutanoate + formaldehyde  (cytosol)
   Genes: HMPREF9987_RS06580

6. 3-methyl-2-oxobutanoate hydroxymethyltransferase, EC 2.1.2.11
   3-methyl-2-oxobutanoate + Water + 5,10-Methylenetetrahydrofolate => 2-Dehydropantoate + 5,6,7,8-Tetrahydrofolate  (cytosol)
   Genes: 979207.3.2079.peg

7. 2-dehydropantoate 2-reductase, EC 1.1.1.169
   2-Dehydropantoate + proton + Nicotinamide adenine dinucleotide phosphate - reduced => Nicotinamide adenine dinucleotide phosphate + (R)-Pantoate  (cytosol)
   Genes: 979207.3.1954.peg or 979207.3.2080.peg

8. pantothenate synthase, EC 6.3.2.1
   beta-alanine + ATP + (R)-Pantoate => AMP + proton + (R)-Pantothenate + Diphosphate  (cytosol)
   Genes: 979207.3.2078.peg

9. Pantothenate Kinase, EC 2.7.1.33
   ATP + (R)-Pantothenate => D-4-Phosphopantothenate + ADP + proton  (cytosol)
   Genes: 979207.3.326_8.peg

10. Phosphopantothenate-Cysteine Ligase, EC 6.3.2.-, 6.3.2.5
   D-4-Phosphopantothenate + ATP + L-cysteine => N-((R)-4-Phosphopantothenoyl)-L-cysteine + AMP + proton + Diphosphate  (cytosol)
   Genes: HMPREF9987_RS06010

11. Phosphopantothenoylcysteine Decarboxylase, EC 4.1.1.36
   N-((R)-4-Phosphopantothenoyl)-L-cysteine + proton => Carbon dioxide + Pantetheine 4-phosphate  (cytosol)
   Genes: 979207.3.1116.peg

12. (R)-4-Phosphopantothenate:L-Cysteine Ligase Ec:6.3.2.5
   D-4-Phosphopantothenate + CTP + L-cysteine => N-((R)-4-Phosphopantothenoyl)-L-cysteine + CMP + proton + Diphosphate  (cytosol)
   Genes: 979207.3.1116.peg

Subsystem: CoA synthesis